Pathway: Butanoate metabolism - Listeria monocytogenes M7 (serotype 4a)
KEGG pathway lmq00650
Organism: Listeria monocytogenes M7 (serotype 4a) (Prokaryotes > Bacteria > Bacilli > Listeria)
Projected from a reference pathway through KEGG orthologs, so not all of it need apply to this organism.
Class: Metabolism > Carbohydrate metabolism

GABA (gamma-Aminobutyrate) shunt (module M00027, partly present)
Step 1: L-Glutamate => 4-Aminobutanoate. L-Glutamate <=> 4-Aminobutanoate + CO2 (R00261, EC 4.1.1.15). Catalysed by glutamate decarboxylase: gadD3 (LMM7_2474), gadD2 (LMM7_2404).
Step 2: 4-Aminobutanoate <=> Succinate semialdehyde. Reaction R01648 or R10178. No gene is listed for this step.
Step 3: Succinate semialdehyde => Succinate. Succinate semialdehyde + NAD+ + H2O <=> Succinate + NADH + H+ (R00713, EC 1.2.1.16). Catalysed by succinate-semialdehyde dehydrogenase / glutarate-semialdehyde dehydrogenase: gabD (LMM7_0950). Alternatively: Succinate semialdehyde + NADP+ + H2O <=> Succinate + NADPH + H+ (R00714, EC 1.2.1.16, 1.2.1.79). Catalysed by succinate-semialdehyde dehydrogenase / glutarate-semialdehyde dehydrogenase: gabD.

Further reactions
- Acetyl-CoA <=> Acetoacetyl-CoA. 2 Acetyl-CoA <=> CoA + Acetoacetyl-CoA (R00238, EC 2.3.1.9). Catalysed by acetyl-CoA C-acetyltransferase: atoB (LMM7_1501).
- Acetoacetyl-CoA + Acetyl-CoA => (S)-3-Hydroxy-3-methylglutaryl-CoA. (S)-3-Hydroxy-3-methylglutaryl-CoA + CoA <=> Acetyl-CoA + H2O + Acetoacetyl-CoA (R01978, EC 2.3.3.10). Catalysed by hydroxymethylglutaryl-CoA synthase: mvaS (LMM7_1502).
- Pyruvate => Acetyl-CoA. Acetyl-CoA + Formate <=> CoA + Pyruvate (R00212, EC 2.3.1.54). Catalysed by formate C-acetyltransferase: pflA (LMM7_2010), pflB (LMM7_1492).
- Pyruvate => (S)-2-Acetolactate. (S)-2-Acetolactate + CO2 <=> 2 Pyruvate (R00226, EC 2.2.1.6). Catalysed by acetolactate synthase I/II/III large subunit: alsS (LMM7_2094), ilvB (LMM7_2072); acetolactate synthase I/III small subunit: ilvH (LMM7_2073).
- (S)-2-Acetolactate => (R)-Acetoin. (S)-2-Acetolactate <=> (R)-Acetoin + CO2 (R02948, EC 4.1.1.5). Catalysed by acetolactate decarboxylase: alsD (LMM7_2080).
- Pyruvate => Acetyl-CoA. 2 Reduced ferredoxin + Acetyl-CoA + CO2 + 2 H+ <=> 2 Oxidized ferredoxin + Pyruvate + CoA (R01196, EC 1.2.7.1). Catalysed by pyruvate-ferredoxin/flavodoxin oxidoreductase: nifJ (LMM7_0858).
- Butanal => Butanoyl-CoA. Butanal + CoA + NAD+ <=> Butanoyl-CoA + NADH + H+ (R01172, EC 1.2.1.10). Catalysed by acetaldehyde dehydrogenase (acetylating): eutE (LMM7_1185); acetaldehyde dehydrogenase / alcohol dehydrogenase: adhE (LMM7_1726).
- Butanoyl-CoA <=> Butanoylphosphate. Butanoyl-CoA + Orthophosphate <=> CoA + Butanoylphosphate (R01174, EC 2.3.1.19). Catalysed by phosphate butyryltransferase: ptb (LMM7_1454).
- Butanoic acid <=> Butanoylphosphate. ATP + Butanoic acid <=> ADP + Butanoylphosphate (R01688, EC 2.7.2.7). Catalysed by butyrate kinase: buk (LMM7_1455).

Compounds on the reference map, across all species
Pyruvate; Acetyl-CoA; L-Glutamate; 2-Oxoglutarate; Succinate; Succinyl-CoA; Fumarate; Methanol; Butanoyl-CoA; Acetoacetate; Acetone; Succinate semialdehyde; Butanoic acid; Acetoacetyl-CoA; 4-Aminobutanoate; (S)-3-Hydroxy-3-methylglutaryl-CoA; (R)-Malate; Diacetyl; (R)-Acetoin; Crotonoyl-CoA; 4-Hydroxybutanoic acid; (R)-3-Hydroxybutanoate; (S)-3-Hydroxybutanoyl-CoA; Maleic acid; Butanal; (S)-Acetoin; Propan-2-ol; Vinylacetyl-CoA; Glutaconyl-1-CoA; Butanoylphosphate; 2-Hydroxyglutarate; (R,R)-Butane-2,3-diol; (S,S)-Butane-2,3-diol; 2-Hydroxyglutaryl-CoA; (R)-3-Hydroxybutanoyl-CoA; (R)-3-((R)-3-Hydroxybutanoyloxy)butanoate; (S)-2-Acetolactate; 1-Butanol; Poly-beta-hydroxybutyrate; 3-Butynoate; 3-Butyn-1-al; 3-Butyn-1-ol; 4-Hydroxybutyryl-CoA; Methyl acetate; meso-2,3-Butanediol; Propane; Butane

Related pathways
- Glycolysis / Gluconeogenesis; Citrate cycle (TCA cycle); Alanine, aspartate and glutamate metabolism; Arginine and proline metabolism; Pyruvate metabolism; Vitamin B6 metabolism
